BF_SR (itsamit/BovineGut): Drug metabolism - cytochrome P450
Organism: an organism or community that the file does not name
6 reactions and 3 genes.
The model file names no subsystems; reactions are grouped by the subsystem or pathway that their identifiers have in BiGG, VMH, KEGG or MetaCyc, so a group may be only a fragment of its pathway.

reaction | equation | compartment | EC | gene rule | PMID
4-hydroxy-5-phenyltetrahydro-1,3-oxazin-2-one:NAD+ oxidoreductase | 4-Hydroxy-5-phenyltetrahydro-1,3-oxazin-2-one + NAD <-> 5-Phenyl-1,3-oxazinane-2,4-dione + NADH + H+ | c0sr | 1.1.1.1 | fig|6666666.1104745.peg.243 | -
alcophosphamide:NAD+ oxidoreductase | Aldophosphamide + NADH + H+ <-> Alcophosphamide + NAD | c0sr | 1.1.1.1 | fig|6666666.1104745.peg.243 | -
2-phenyl-1,3-propanediol monocarbamate:NAD+ oxidoreductase | 2-Phenyl-1,3-propanediol monocarbamate + NAD <-> 3-Carbamoyl-2-phenylpropionaldehyde + NADH + H+ | c0sr | 1.1.1.1 | fig|6666666.1104745.peg.243 | -
4-hydroxy-5-phenyltetrahydro-1,3-oxazin-2-one:NAD+ oxidoreductase | 4-Hydroxy-5-phenyltetrahydro-1,3-oxazin-2-one + NAD <-> 5-Phenyl-1,3-oxazinane-2,4-dione + NADH + H+ | c0bf | 1.1.1.1 | fig|6666666.1032887.peg.3597 or fig|6666666.1032887.peg.578 | -
alcophosphamide:NAD+ oxidoreductase | Aldophosphamide + NADH + H+ <-> Alcophosphamide + NAD | c0bf | 1.1.1.1 | fig|6666666.1032887.peg.578 or fig|6666666.1032887.peg.3597 | -
2-phenyl-1,3-propanediol monocarbamate:NAD+ oxidoreductase | 2-Phenyl-1,3-propanediol monocarbamate + NAD <-> 3-Carbamoyl-2-phenylpropionaldehyde + NADH + H+ | c0bf | 1.1.1.1 | fig|6666666.1032887.peg.578 or fig|6666666.1032887.peg.3597 | -